AGORA2 Salmonella enterica subsp enterica serovar Newport str CVM 19567: Cell wall biosynthesis
Organism: Salmonella enterica subsp enterica serovar Newport str CVM 19567
38 reactions and 40 genes.

1. R07384
   CMP + 2 H+ + Plasmenylethanolamine ⇌ 1-Alkenyl-2-acylglycerol + CDP-ethanolamine(1-)  (cytosol)
   Genes: SEEN567_RS26235 or WP_000964141.1

2. Ethanolamine ammonia-lyase, EC 4.3.1.7
   Ethanolamine → Acetaldehyde + Ammonium  (cytosol)
   Genes: (SEEN567_RS42750 or WP_000769990.1) or (WP_000372354.1 or SEEN567_RS42755) or (SEEN567_RS35445 or WP_000423763.1)

3. Ethanolamine phosphorylase, EC 4.99.1.-
   Ethanolamine + phosphate → (2-Aminoethyl)phosphonate + Hydrogen peroxide  (cytosol)
   Genes: SEEN567_RS23665 or SEEN567_RS27640

4. glucosamine-1-phosphate N-acetyltransferase, EC 2.3.1.157
   Acetyl-CoA + D-Glucosamine 1-phosphate → N-Acetyl-D-glucosamine 1-phosphate + CoA + H+  (cytosol)
   Genes: 796735.3.1237_5_4.peg

5. glutamine synthetase (uaaAgld), EC 6.3.1.2
   ATP + Ammonium + Undecaprenyl-diphospho-N-acetylmuramoyl-(N-acetylglucosamine)-L-alanyl-D-glutamyl-L-lysyl-D-alanyl-D-alanine → ADP + H+ + phosphate + Undecaprenyl-diphospho-N-acetylmuramoyl-(N-acetylglucosamine)-L-alanyl-D-glutaminyl-L-lysyl-D-alanyl-D-alanine  (cytosol)
   Genes: SEEN567_RS44625

6. Hexadecanoyl(palmitoyl)-glycerol-3-phosphate O-acyltransferase
   Glycerol 3-phosphate + fa6coa,Iso-C16:0 CoA Isohexadecanoyl-CoA ⇌ 1-hexadecanoyl-sn-glycerol 3-phosphate + CoA  (cytosol)
   Genes: (WP_001272784.1 or SEEN567_RS23925) or (SEEN567_RS31025 and SEEN567_RS35245)

7. phosphoglucosamine mutase, EC 5.4.2.10
   D-Glucosamine 1-phosphate ⇌ D-Glucosamine 6-phosphate  (cytosol)
   Genes: 796735.3.1723_3.peg

8. Stearoyl-glycerol-3-phosphate O-acyltransferase
   Glycerol 3-phosphate + Stearoyl-CoA (n-C18:0CoA) → 1-octadecanoyl-sn-glycerol 3-phosphate + CoA  (cytosol)
   Genes: (SEEN567_RS23925 or WP_001272784.1) or (SEEN567_RS31025 and SEEN567_RS35245)

9. Tetradecanoyl-CoA(myristoyl)-glycerol-3-phosphate O-acyltransferase
   Glycerol 3-phosphate + Tetradecanoyl-CoA (n-C14:0CoA) ⇌ 1-tetradecanoyl-sn-glycerol 3-phosphate + CoA  (cytosol)
   Genes: (WP_001272784.1 or SEEN567_RS23925) or (SEEN567_RS35245 and SEEN567_RS31025)

10. dTDP-4-amino-4,6-dideoxy-D-glucose transaminase, EC 2.6.1.59
   dTDP-4-dehydro-6-deoxy-alpha-D-glucose(2-) + L-glutamate → 2-Oxoglutarate + dTDP-4-amino-4,6-dideoxy-D-galactose  (cytosol)
   Genes: SEEN567_RS32215

11. dTDP-4-amino-4,6-dideoxy-D-glucose acetyltransferase, EC 2.3.1.210
   Acetyl-CoA + dTDP-4-amino-4,6-dideoxy-D-galactose → CoA + dTDP-4-acetamido-4,6-dideoxy-D-galactose + H+  (cytosol)
   Genes: SEEN567_RS32220

12. DTDP-4-Dehydrorhamnose 3, 5-Epimerase, EC 5.1.3.13
   dTDP-4-dehydro-6-deoxy-alpha-D-glucose(2-) → dTDP-4-dehydro-6-deoxy-L-mannose(2-)  (cytosol)
   Genes: SEEN567_RS27285 or WP_001533109.1

13. myristoyl-lipoteichoic acid synthesis (n=24), linked, N-acetylglucosamine substituted, EC 2.7.8.-
   Myristoyllipoteichoic acid (n=24), linked, unsubstituted + 24 UDP-N-acetyl-alpha-D-glucosamine(2-) ⇌ 24 H+ + Myristoyllipoteichoic acid (n=24), linked, N-acetyl-D-glucosamine + 24 UDP  (cytosol)
   Genes: SEEN567_RS32250

14. palmitoyl-lipoteichoic acid synthesis (n=24), linked, N-acetylglucosamine substituted, EC 2.7.8.-
   Palmitoyllipoteichoic acid (n=24), linked, unsubstituted + 24 UDP-N-acetyl-alpha-D-glucosamine(2-) ⇌ 24 H+ + Palmitoyllipoteichoic acid (n=24), linked, N-acetyl-D-glucosamine + 24 UDP  (cytosol)
   Genes: SEEN567_RS32250

15. stearoyl-lipoteichoic acid synthesis (n=24), linked, N-acetylglucosamine substituted, EC 2.7.8.-
   Stearoyllipoteichoic acid (n=24), linked, unsubstituted + 24 UDP-N-acetyl-alpha-D-glucosamine(2-) ⇌ 24 H+ + Stearoyllipoteichoic acid (n=24), linked, N-acetyl-D-glucosamine + 24 UDP  (cytosol)
   Genes: SEEN567_RS32250

16. anteisopentadecanoyl-lipoteichoic acid synthesis (n=24), linked, N-acetylglucosamine substituted, EC 2.7.8.-
   Anteisopentadecanoyllipoteichoic acid (n=24), linked, unsubstituted + 24 UDP-N-acetyl-alpha-D-glucosamine(2-) ⇌ Anteisopentadecanoyllipoteichoic acid (n=24), linked, N-acetyl-D-glucosamine + 24 H+ + 24 UDP  (cytosol)
   Genes: SEEN567_RS32250

17. anteisoheptadecanoyl-lipoteichoic acid synthesis (n=24), linked, N-acetylglucosamine substituted, EC 2.7.8.-
   Anteisoheptadecanoyllipoteichoic acid (n=24), linked, unsubstituted + 24 UDP-N-acetyl-alpha-D-glucosamine(2-) ⇌ Anteisoheptadecanoyllipoteichoic acid (n=24), linked, N-acetyl-D-glucosamine + 24 H+ + 24 UDP  (cytosol)
   Genes: SEEN567_RS32250

18. isotetradecanoyl-lipoteichoic acid synthesis (n=24), linked, N-acetylglucosamine substituted, EC 2.7.8.-
   Isotetradecanoyllipoteichoic acid (n=24), linked, unsubstituted + 24 UDP-N-acetyl-alpha-D-glucosamine(2-) ⇌ 24 H+ + Isotetradecanoyllipoteichoic acid (n=24), linked, N-acetyl-D-glucosamine + 24 UDP  (cytosol)
   Genes: SEEN567_RS32250

19. isopentadecanoyl-lipoteichoic acid synthesis (n=24), linked, N-acetylglucosamine substituted, EC 2.7.8.-
   Isopentadecanoyllipoteichoic acid (n=24), linked, unsubstituted + 24 UDP-N-acetyl-alpha-D-glucosamine(2-) ⇌ 24 H+ + Isopentadecanoyllipoteichoic acid (n=24), linked, N-acetyl-D-glucosamine + 24 UDP  (cytosol)
   Genes: SEEN567_RS32250

20. isohexadecanoyl-lipoteichoic acid synthesis (n=24), linked, N-acetylglucosamine substituted, EC 2.7.8.-
   Isohexadecanoyllipoteichoic acid (n=24), linked, unsubstituted + 24 UDP-N-acetyl-alpha-D-glucosamine(2-) ⇌ 24 H+ + Isohexadecanoyllipoteichoic acid (n=24), linked, N-acetyl-D-glucosamine + 24 UDP  (cytosol)
   Genes: SEEN567_RS32250

21. isoheptadecanoyl-lipoteichoic acid synthesis (n=24), linked, N-acetylglucosamine substituted, EC 2.7.8.-
   Isoheptadecanoyllipoteichoic acid (n=24), linked, unsubstituted + 24 UDP-N-acetyl-alpha-D-glucosamine(2-) ⇌ 24 H+ + Isoheptadecanoyllipoteichoic acid (n=24), linked, N-acetyl-D-glucosamine + 24 UDP  (cytosol)
   Genes: SEEN567_RS32250

22. UDP-N-acetylenolpyruvoylglucosamine reductase, EC 1.1.1.158
   H+ + NADPH + UDP-N-acetyl-3-O-(1-carboxyvinyl)-D-glucosamine → NADP+ + UDP-N-acetylmuramate  (cytosol)
   Genes: WP_000149788.1 or SEEN567_RS23500

23. UDP-N-acetylmuramoyl-L-alanine synthetase, EC 6.3.2.8
   L-alanine + ATP + UDP-N-acetylmuramate → ADP + H+ + phosphate + UDP-N-acetylmuramoyl-L-alanine  (cytosol)
   Genes: SEEN567_RS26255 or (WP_000167222.1 or WP_000919233.1)

24. UDP-N-acetylmuramoyl-L-alanyl-D-glutamate synthetase, EC 6.3.2.9
   ATP + D-Glutamate + UDP-N-acetylmuramoyl-L-alanine → ADP + H+ + phosphate + UDP-N-acetylmuramoyl-L-alanyl-D-glutamate  (cytosol)
   Genes: SEEN567_RS26240

25. UDP-N-acetylmuramoyl-L-alanyl-D-glutamate:L-lysine ligase
   ATP + L-lysine + UDP-N-acetylmuramoyl-L-alanyl-D-glutamate ⇌ ADP + H+ + phosphate + UDP-N-acetylmuramoyl-L-alanyl-alpha-D-glutamyl-L-lysine  (cytosol)
   Genes: SEEN567_RS30255 or WP_001531806.1

26. UDP-N-acetylmuramoyl-L-alanyl-D-glutamyl-meso-2,6-diaminopimelate synthetase, EC 6.3.2.13
   meso-2,6-Diaminoheptanedioate + ATP + UDP-N-acetylmuramoyl-L-alanyl-D-glutamate → ADP + H+ + phosphate + UDP-N-acetylmuramoyl-L-alanyl-D-gamma-glutamyl-meso-2,6-diaminopimelate  (cytosol)
   Genes: SEEN567_RS26225

27. UDP-N-acetylmuramoyl-L-alanyl-D-glutamyl-meso-2,6-diaminopimeloyl-D-alanyl-D-alanine synthetase, EC 6.3.2.15
   D-Alanyl-D-alanine + ATP + UDP-N-acetylmuramoyl-L-alanyl-D-gamma-glutamyl-meso-2,6-diaminopimelate → ADP + H+ + phosphate + UDP-N-acetylmuramoyl-L-alanyl-D-glutamyl-meso-2,6-diaminopimeloyl-D-alanyl-D-alanine  (cytosol)

28. phospho-N-acetylmuramoyl-pentapeptide-transferase (meso-2,6-diaminopimelate), EC 2.7.8.13
   Undecaprenyl phosphate + UDP-N-acetylmuramoyl-L-alanyl-D-glutamyl-meso-2,6-diaminopimeloyl-D-alanyl-D-alanine → Undecaprenyl-diphospho-N-acetylmuramoyl-L-alanyl-D-glutamyl-meso-2,6-diaminopimeloyl-D-alanyl-D-alanine + UMP  (cytosol)
   Genes: SEEN567_RS26235 or WP_000964141.1

29. UDP-N-acetylglucosamine-N-acetylmuramyl-(pentapeptide)pyrophosphoryl-undecaprenol N-acetylglucosamine transferase, EC 2.4.1.227
   UDP-N-acetyl-alpha-D-glucosamine(2-) + Undecaprenyl-diphospho-N-acetylmuramoyl-L-alanyl-D-glutamyl-meso-2,6-diaminopimeloyl-D-alanyl-D-alanine → H+ + Undecaprenyl-diphospho-N-acetylmuramoyl-(N-acetylglucosamine)-L-ala-D-glu-meso-2,6-diaminopimeloyl-D-ala-D-ala + UDP  (cytosol)
   Genes: WP_000016618.1 or SEEN567_RS26250

30. glutamine synthetase (uaagmda), EC 6.3.1.2
   ATP + Ammonium + Undecaprenyl-diphospho-N-acetylmuramoyl-(N-acetylglucosamine)-L-ala-D-glu-meso-2,6-diaminopimeloyl-D-ala-D-ala → ADP + H+ + phosphate + Undecaprenyl-diphospho-N-acetylmuramoyl-(N-acetylglucosamine)-L-alanyl-D-glutaminyl-meso-2,6-diaminopimeloyl-D-alanyl-D-alanine  (cytosol)
   Genes: SEEN567_RS44625

31. Peptidoglycan subunit synthesis
   Peptidoglycan polymer (n-1 subunits) + H+ + Undecaprenyl-diphospho-N-acetylmuramoyl-(N-acetylglucosamine)-L-ala-D-glu-meso-2,6-diaminopimeloyl-D-ala-D-ala → Peptidoglycan polymer (n subunits) + CO2 + Undecaprenyl diphosphate  (cytosol)
   Genes: SEEN567_RS26570 or SEEN567_RS37375

32. undecaprenyl-diphosphatase, EC 3.6.1.27
   H2O + Undecaprenyl diphosphate → H+ + phosphate + Undecaprenyl phosphate  (cytosol)
   Genes: SEEN567_RS31015 or WP_001281933.1 or WP_001520197.1

33. UDP-N-acetylglucosamine:undecaprenylphosphate N-acetylglucosamine -1-phosphate transferase, EC 2.7.8.33
   UDP-N-acetyl-alpha-D-glucosamine(2-) + Undecaprenyl phosphate → UMP + Undecaprenyl diphospho N-acetyl-glucosamine  (cytosol)
   Genes: SEEN567_RS32250

34. phospho-N-acetylmuramoyl-pentapeptide-transferase (gamma-glutamate), EC 2.7.8.13
   UDP-N-acetylmuramoyl-L-alanyl-gamma-D-glutamyl-L-lysyl-D-alanyl-D-alanine + Undecaprenyl phosphate → Undecaprenyl-diphospho-N-acetylmuramoyl-L-alanyl-gamma-D-glutamyl-L-lysyl-D-alanyl-D-alanine + UMP  (cytosol)
   Genes: SEEN567_RS26235 or WP_000964141.1

35. UDP-N-acetylglucosamine-N-acetylmuramyl-(pentapeptide)pyrophosphoryl-undecaprenol N-acetylglucosamine transferase, EC 2.4.1.227
   Undecaprenyl-diphospho-N-acetylmuramoyl-L-alanyl-gamma-D-glutamyl-L-lysyl-D-alanyl-D-alanine + UDP-N-acetyl-alpha-D-glucosamine(2-) → H+ + Undecaprenyl-diphospho-N-acetylmuramoyl-(N-acetylglucosamine)-L-alanyl-gamma-D-glutamyl-L-lysyl-D-alanyl-D-alanine + UDP  (cytosol)
   Genes: SEEN567_RS26250 or WP_000016618.1

36. glutamine synthetase (uaaGgla), EC 6.3.1.2
   ATP + Ammonium + Undecaprenyl-diphospho-N-acetylmuramoyl-(N-acetylglucosamine)-L-alanyl-gamma-D-glutamyl-L-lysyl-D-alanyl-D-alanine → ADP + H+ + phosphate + Undecaprenyl-diphospho-N-acetylmuramoyl-(N-acetylglucosamine)-L-alanyl-D-isoglutaminyl-L-lysyl-D-alanyl-D-alanine  (cytosol)
   Genes: SEEN567_RS44625

37. Undecaprenyl diphosphate synthase, EC 2.5.1.31
   Farnesyl diphosphate + 8 Isopentenyl diphosphate → 8 Diphosphate + Undecaprenyl diphosphate  (cytosol)
   Genes: SEEN567_RS36320

38. URFGTT, EC 2.1.1.-
   2-Octaprenyl-6-methoxy-1,4-benzoquinone + S-Adenosyl-L-methionine → 2-Octaprenyl-3-methyl-6-methoxy-1,4-benzoquinone + S-Adenosyl-L-homocysteine + H+  (cytosol)
   Genes: 796735.3.1845_13.peg